SRR9219986.asm1 (Gibbons-Lab/2021_microbiome_course_data): Fatty Acid Degradation
Organism: an organism or community that the file does not name
7 reactions and 10 genes.
The model file names no subsystems; reactions are grouped by the subsystem or pathway that their identifiers have in BiGG, VMH, KEGG or MetaCyc, so a group may be only a fragment of its pathway.

reaction | equation | compartment | EC | gene rule | PMID
Acyl-CoA dehydrogenase (butanoyl-CoA) | Crotonoyl-CoA + H+ + NADH => Butanoyl-CoA + NAD+ | cytosol | 1.3.1.44, 1.3.1.9, 1.3.99.2 | k141_119_155 | -
Acyl-CoA dehydrogenase (hexanoyl-CoA) | H+ + Trans-Hex-2-enoyl-CoA + NADH <=> Hexanoyl-CoA (n-C6:0CoA) + NAD+ | cytosol | 1.3.1.44 | k141_119_155 or k141_206_45 | -
Acyl-CoA dehydrogenase (octanoyl-CoA) | NAD+ + Octanoyl-CoA (n-C8:0CoA) <=> H+ + NADH + Trans-Oct-2-enoyl-CoA | cytosol | 1.3.99.3 | k141_119_155 or k141_206_45 | -
Fatty acid  CoA ligase  tetradecanoate | ATP + CoA + Tetradecanoate (n-C14:0) => AMP + Diphosphate + Tetradecanoyl-CoA (n-C14:0CoA) | cytosol | - | k141_108_15 or k141_172_189 or k141_172_84 or k141_32_8 or k141_59_153 | -
Acyl-CoA dehydrogenase (tetradecanoyl-CoA) | NAD+ + Tetradecanoyl-CoA (n-C14:0CoA) <=> H+ + NADH + Trans-Tetradec-2-enoyl-CoA | cytosol | 1.3.99.3 | k141_119_155 or k141_206_45 | -
3 hydroxyacyl CoA dehydratase  3 hydroxybutanoyl CoA | (S)-3-Hydroxybutanoyl-CoA <=> (R)-3-Hydroxybutyryl-CoA | cytosol | - | k141_23_97 or k141_82_23 | -
R hydroxy acyl CoA thioesterase  C40 | (R)-3-Hydroxybutyryl-CoA + H2O => (R)-3-Hydroxybutanoate + CoA + H+ | cytosol | - | k141_49_40 | -